A KEGG organism pathway
Organism: Acinetobacter variabilis (Prokaryotes > Bacteria > other Gammaproteobacteria > Acinetobacter)
Genes are placed on KEGG's reference pathway by orthology. The organism may not use every step.

## Reaction sequence 1 (genes listed for only part of it)
(1) Sulfate => Adenylyl sulfate. ATP + Sulfate <=> Diphosphate + Adenylyl sulfate (R00529, EC 2.7.7.4). Catalysed by sulfate adenylyltransferase subunit 1: cysNC (RYU24_21800); sulfate adenylyltransferase subunit 2: cysD (RYU24_21810).
(2) Adenylyl sulfate => 3'-Phosphoadenylyl sulfate. Reaction R00509. No gene is listed for this step.
(3) 3'-Phosphoadenylyl sulfate => Sulfite. Thioredoxin + 3'-Phosphoadenylyl sulfate <=> Thioredoxin disulfide + Sulfite + Adenosine 3',5'-bisphosphate (R02021, EC 1.8.4.8). Catalysed by phosphoadenosine phosphosulfate reductase: cysH (RYU24_22640).
(4) Sulfite => Hydrogen sulfide. Hydrogen sulfide + 3 NADP+ + 3 H2O <=> Sulfite + 3 NADPH + 3 H+ (R00858, EC 1.8.1.2). Catalysed by sulfite reductase (NADPH) flavoprotein alpha-component: cysJ (RYU24_07970); sulfite reductase (NADPH) hemoprotein beta-component: cysI (RYU24_06820).

## Further reactions
Hydrogen sulfide => L-Cysteine. O-Acetyl-L-serine + Hydrogen sulfide <=> L-Cysteine + Acetate (R00897, EC 2.5.1.47). Catalysed by cysteine synthase: cysK (RYU24_15170).

The pathway described above: Sulfur cycle - Acinetobacter variabilis
KEGG pathway avb01320
Class: Pathway map

## Modules complete in this genome
Cysteine biosynthesis, serine => cysteine (M00021)
